One subsystem of Path2Models BMID000000142246, a genome-scale metabolic model of Bibersteinia trehalosi USDA-ARS-USMARC-192: 8 reactions and 7 genes.
The model assigns no subsystems; reactions are grouped by the KEGG pathway of their KEGG reaction, so a group may be only a fragment of its pathway. Arrows are two-way because the pipeline did not curate directions.

reaction | equation | compartment | EC | gene rule | PMID
L-ribulose-5-phosphate 4-epimerase | D-xylulose 5-phosphate(2-) ⇌ L-ribulose 5-phosphate(2-) | intracellular | 5.1.3.4 | WQG_1660 | -
L-ribulose-5-phosphate 3-epimerase | L-xylulose 5-phosphate(2-) ⇌ L-ribulose 5-phosphate(2-) | intracellular | 5.-.-.-, 5.1.3.1, 5.1.3.22 | WQG_1670 | -
3-Dehydro-L-gulonate:NAD+ 2-oxidoreductase | H(+) + NADH(2-) + 2,3-diketogulonate ⇌ 3-dehydro-L-gulonate + NAD(+) | intracellular | 1.1.1.130 | WQG_22320 | -
ATP:3-dehydro-L-gulonate 6-phosphotransferase | H(+) + 3-dehydro-L-gulonate 6-phosphate + ADP ⇌ ATP + 3-dehydro-L-gulonate | intracellular | 2.7.1.53 | WQG_22370 | -
3-Dehydro-L-gulonate:NADP+ 2-oxidoreductase | H(+) + NADPH + 2,3-diketogulonate ⇌ NADP(+) + 3-dehydro-L-gulonate | intracellular | 1.1.1.130 | WQG_22320 | -
R07671 | ascorbate + Protein N(pi)-phospho-L-histidine ⇌ Protein histidine + L-ascorbate-6-phosphate | intracellular | 2.7.1.69 | WQG_1710 | -
R07677 | H2O + L-ascorbate-6-phosphate ⇌ H(+) + 3-dehydro-L-gulonate 6-phosphate | intracellular | 3.1.1.- | WQG_1690 | -
3-dehydro-L-gulonate-6-phosphate carboxy-lyase | H(+) + 3-dehydro-L-gulonate 6-phosphate ⇌ L-xylulose 5-phosphate(2-) + CO(2) | intracellular | 4.1.1.85 | WQG_1720 | -

Genes: WQG_22370, WQG_1660, WQG_1670, WQG_22320, WQG_1710, WQG_1690, WQG_1720

Subsystem: Ascorbate and aldarate metabolism